A KEGG organism pathway
Organism: Corynebacterium sp. NML98-0116 (Prokaryotes > Bacteria > Actinomycetota > Corynebacterium)
The steps and any description are KEGG's general ones. This genome's genes are matched to them by orthology.
Only part of this genome's gene assignments is listed here. (part 2 of 4)

Reaction sequence 17
1. 2-Oxoglutarate + Enzyme N6-(lipoyl)lysine => [Dihydrolipoyllysine-residue succinyltransferase] S-succinyldihydrolipoyllysine. 2-Oxoglutarate + Thiamin diphosphate <=> 3-Carboxy-1-hydroxypropyl-ThPP + CO2 (R00621, EC 1.2.4.2). Catalysed by multifunctional 2-oxoglutarate metabolism enzyme: kgd (BJP05_06310). Then: 3-Carboxy-1-hydroxypropyl-ThPP + Enzyme N6-(lipoyl)lysine <=> [Dihydrolipoyllysine-residue succinyltransferase] S-succinyldihydrolipoyllysine + Thiamin diphosphate (R03316, EC 1.2.4.2). Catalysed by multifunctional 2-oxoglutarate metabolism enzyme: kgd. Alternatively: 2-Oxoglutarate + Enzyme N6-(lipoyl)lysine <=> [Dihydrolipoyllysine-residue succinyltransferase] S-succinyldihydrolipoyllysine + CO2 (R01700, EC 1.2.4.2). Catalysed by multifunctional 2-oxoglutarate metabolism enzyme: kgd.
2. [Dihydrolipoyllysine-residue succinyltransferase] S-succinyldihydrolipoyllysine => Succinyl-CoA + Enzyme N6-(dihydrolipoyl)lysine. Succinyl-CoA + Enzyme N6-(dihydrolipoyl)lysine <=> CoA + [Dihydrolipoyllysine-residue succinyltransferase] S-succinyldihydrolipoyllysine (R02570, EC 2.3.1.61). Catalysed by multifunctional 2-oxoglutarate metabolism enzyme: kgd.
3. Enzyme N6-(dihydrolipoyl)lysine <=> Enzyme N6-(lipoyl)lysine. Enzyme N6-(dihydrolipoyl)lysine + NAD+ <=> Enzyme N6-(lipoyl)lysine + NADH + H+ (R07618, EC 1.8.1.4). Catalysed by dihydrolipoyl dehydrogenase: BJP05_09665.
4. Succinyl-CoA <=> Succinate. Succinyl-CoA + Acetate <=> Acetyl-CoA + Succinate (R10343, EC 2.8.3.18). Catalysed by succinyl-CoA:acetate CoA-transferase: BJP05_01995.
5. Succinate <=> Fumarate. Reaction R02164 (sdhA, BJP05_09650), as in step 6 of reaction sequence 11.
6. Fumarate <=> (S)-Malate. Reaction R01082 (aspA), as in step 7 of reaction sequence 11.
7. (S)-Malate <=> Oxaloacetate. Reaction R00342 (BJP05_02515), as in step 8 of reaction sequence 11. Alternatively: Reaction R00361 (BJP05_04050), as in step 8 of reaction sequence 11.

Reaction sequence 18
1. L-Aspartate <=> 4-Phospho-L-aspartate. Reaction R00480 (BJP05_09975), as in step 1 of reaction sequence 12.
2. 4-Phospho-L-aspartate <=> L-Aspartate 4-semialdehyde. Reaction R02291 (BJP05_09970), as in step 2 of reaction sequence 12.
3. L-Aspartate 4-semialdehyde <=> L-Homoserine. L-Homoserine + NAD+ <=> L-Aspartate 4-semialdehyde + NADH + H+ (R01773, EC 1.1.1.3). Catalysed by homoserine dehydrogenase: BJP05_06135. Alternatively: L-Homoserine + NADP+ <=> L-Aspartate 4-semialdehyde + NADPH + H+ (R01775, EC 1.1.1.3). Catalysed by homoserine dehydrogenase: BJP05_06135.
4. L-Homoserine <=> O-Phospho-L-homoserine. ATP + L-Homoserine <=> ADP + O-Phospho-L-homoserine (R01771, EC 2.7.1.39). Catalysed by homoserine kinase: BJP05_06130.
5. O-Phospho-L-homoserine <=> L-Threonine. O-Phospho-L-homoserine + H2O <=> L-Threonine + Orthophosphate (R01466, EC 4.2.3.1). Catalysed by threonine synthase: BJP05_03275.

Reaction sequence 19
1. L-Glutamate <=> N-Acetyl-L-glutamate. Acetyl-CoA + L-Glutamate <=> CoA + N-Acetyl-L-glutamate (R00259, EC 2.3.1.1). Catalysed by glutamate N-acetyltransferase / amino-acid N-acetyltransferase: BJP05_05435, BJP05_07675; N-acetylglutamate synthase: BJP05_01415.
2. N-Acetyl-L-glutamate <=> N-Acetyl-L-glutamate 5-phosphate. ATP + N-Acetyl-L-glutamate <=> ADP + N-Acetyl-L-glutamate 5-phosphate (R02649, EC 2.7.2.8). Catalysed by acetylglutamate kinase: BJP05_07670.
3. N-Acetyl-L-glutamate 5-phosphate <=> N-Acetyl-L-glutamate 5-semialdehyde. N-Acetyl-L-glutamate 5-semialdehyde + Orthophosphate + NADP+ <=> N-Acetyl-L-glutamate 5-phosphate + NADPH + H+ (R03443, EC 1.2.1.38). Catalysed by N-acetyl-gamma-glutamyl-phosphate reductase: BJP05_07680.
4. N-Acetyl-L-glutamate 5-semialdehyde <=> N-Acetylornithine. N-Acetylornithine + 2-Oxoglutarate <=> N-Acetyl-L-glutamate 5-semialdehyde + L-Glutamate (R02283, EC 2.6.1.11). Catalysed by acetylornithine/N-succinyldiaminopimelate aminotransferase: argD (BJP05_07665).
5. N-Acetylornithine <=> L-Ornithine. N-Acetylornithine + L-Glutamate <=> L-Ornithine + N-Acetyl-L-glutamate (R02282, EC 2.3.1.35). Catalysed by glutamate N-acetyltransferase / amino-acid N-acetyltransferase: BJP05_05435, BJP05_07675.

Reaction sequence 20
1. IMP <=> Xanthosine 5'-phosphate. IMP + NAD+ + H2O <=> Xanthosine 5'-phosphate + NADH + H+ (R01130, EC 1.1.1.205). Catalysed by IMP dehydrogenase: BJP05_08540, BJP05_08545.
2. Xanthosine 5'-phosphate <=> GMP. ATP + Xanthosine 5'-phosphate + Ammonia <=> AMP + Diphosphate + GMP (R01230, EC 6.3.5.2). Catalysed by GMP synthase (glutamine-hydrolysing): BJP05_04965, BJP05_08530. Alternatively: ATP + Xanthosine 5'-phosphate + L-Glutamine + H2O <=> AMP + Diphosphate + GMP + L-Glutamate (R01231, EC 6.3.5.2). Catalysed by GMP synthase (glutamine-hydrolysing): BJP05_04965, BJP05_08530.
3. GMP <=> GDP. ATP + GMP <=> ADP + GDP (R00332, EC 2.7.4.8). Catalysed by guanylate kinase: BJP05_04745.
4. GDP <=> GTP. ATP + GDP <=> ADP + GTP (R00330, EC 2.7.4.6). Catalysed by nucleoside-diphosphate kinase: BJP05_02540.

Reaction sequence 21
1. Pantothenate <=> D-4'-Phosphopantothenate. ATP + Pantothenate <=> ADP + D-4'-Phosphopantothenate (R03018, EC 2.7.1.33). Catalysed by type I pantothenate kinase: BJP05_06815.
2. D-4'-Phosphopantothenate <=> (R)-4'-Phosphopantothenoyl-L-cysteine. CTP + D-4'-Phosphopantothenate + L-Cysteine <=> CMP + Diphosphate + (R)-4'-Phosphopantothenoyl-L-cysteine (R04231, EC 6.3.2.5). Catalysed by phosphopantothenoylcysteine decarboxylase / phosphopantothenate---cysteine ligase: BJP05_04755.
3. (R)-4'-Phosphopantothenoyl-L-cysteine <=> Pantetheine 4'-phosphate. (R)-4'-Phosphopantothenoyl-L-cysteine <=> Pantetheine 4'-phosphate + CO2 (R03269, EC 4.1.1.36). Catalysed by phosphopantothenoylcysteine decarboxylase / phosphopantothenate---cysteine ligase: BJP05_04755.
4. Pantetheine 4'-phosphate <=> Dephospho-CoA. ATP + Pantetheine 4'-phosphate <=> Diphosphate + Dephospho-CoA (R03035, EC 2.7.7.3). Catalysed by pantetheine-phosphate adenylyltransferase: BJP05_05625.
5. Dephospho-CoA <=> CoA. ATP + Dephospho-CoA <=> ADP + CoA (R00130, EC 2.7.1.24). Catalysed by dephospho-CoA kinase: BJP05_05505.

Reaction sequence 22
1. Decaprenol phosphate + UDP-N-acetyl-D-glucosamine <=> GlcNAc-pyrophosphoryldecaprenol. UDP-N-acetyl-D-glucosamine + Decaprenol phosphate <=> UMP + GlcNAc-pyrophosphoryldecaprenol (R12075, EC 2.7.8.35). Catalysed by UDP-GlcNAc:undecaprenyl-phosphate/decaprenyl-phosphate GlcNAc-1-phosphate transferase: BJP05_06015.
2. GlcNAc-pyrophosphoryldecaprenol + dTDP-L-rhamnose <=> Rhamnosyl-N-acetyl-glucosaminyl-decaprenyl diphosphate. dTDP-L-rhamnose + GlcNAc-pyrophosphoryldecaprenol <=> dTDP + Rhamnosyl-N-acetyl-glucosaminyl-decaprenyl diphosphate (R12077, EC 2.4.1.289). Catalysed by N-acetylglucosaminyl-diphospho-decaprenol L-rhamnosyltransferase: BJP05_08120.
3. Rhamnosyl-N-acetyl-glucosaminyl-decaprenyl diphosphate + UDP-alpha-D-galactofuranose <=> Glycolipid 3. UDP-alpha-D-galactofuranose + Rhamnosyl-N-acetyl-glucosaminyl-decaprenyl diphosphate <=> UDP + Glycolipid 3 (R12078, EC 2.4.1.287). Catalysed by rhamnopyranosyl-N-acetylglucosaminyl-diphospho-decaprenol beta-1,3/1,4-galactofuranosyltransferase: BJP05_10180.
4. Glycolipid 3 <=> Glycolipid 4. UDP-alpha-D-galactofuranose + Glycolipid 3 <=> UDP + Glycolipid 4 (R12079, EC 2.4.1.287). Catalysed by rhamnopyranosyl-N-acetylglucosaminyl-diphospho-decaprenol beta-1,3/1,4-galactofuranosyltransferase: BJP05_10180.
5. Glycolipid 4 <=> Glycolipid 5. UDP-alpha-D-galactofuranose + Glycolipid 4 <=> UDP + Glycolipid 5 (R12080, EC 2.4.1.288). Catalysed by galactofuranosylgalactofuranosylrhamnosyl-N-acetylglucosaminyl-diphospho-decaprenol beta-1,5/1,6-galactofuranosyltransferase: BJP05_00930.

Reaction sequence 23
1. IMP <=> N6-(1,2-Dicarboxyethyl)-AMP. GTP + IMP + L-Aspartate <=> GDP + Orthophosphate + N6-(1,2-Dicarboxyethyl)-AMP (R01135, EC 6.3.4.4). Catalysed by adenylosuccinate synthase: BJP05_01290.
2. N6-(1,2-Dicarboxyethyl)-AMP <=> AMP. N6-(1,2-Dicarboxyethyl)-AMP <=> Fumarate + AMP (R01083, EC 4.3.2.2). Catalysed by adenylosuccinate lyase: BJP05_01880.
3. AMP <=> ADP. ATP + AMP <=> 2 ADP (R00127, EC 2.7.4.3). Catalysed by adenylate kinase: BJP05_08725.
4. ADP <=> ATP. ATP + NDP <=> ADP + Nucleoside triphosphate (R00331, EC 2.7.4.6). Catalysed by nucleoside-diphosphate kinase: BJP05_02540.

Reaction sequence 24
1. Tetrahydrofolate <=> 5,10-Methylenetetrahydrofolate. 5,10-Methylenetetrahydrofolate + Glycine + H2O <=> Tetrahydrofolate + L-Serine (R00945, EC 2.1.2.1). Catalysed by glycine hydroxymethyltransferase: BJP05_06810.
2. 5,10-Methylenetetrahydrofolate <=> 5,10-Methenyltetrahydrofolate. 5,10-Methylenetetrahydrofolate + NADP+ <=> 5,10-Methenyltetrahydrofolate + NADPH (R01220, EC 1.5.1.5). Catalysed by methylenetetrahydrofolate dehydrogenase (NADP+) / methenyltetrahydrofolate cyclohydrolase: BJP05_08410.
3. 5,10-Methenyltetrahydrofolate <=> 10-Formyltetrahydrofolate. 5,10-Methenyltetrahydrofolate + H2O <=> 10-Formyltetrahydrofolate + H+ (R01655, EC 3.5.4.9). Catalysed by methylenetetrahydrofolate dehydrogenase (NADP+) / methenyltetrahydrofolate cyclohydrolase: BJP05_08410.
4. 10-Formyltetrahydrofolate <=> Tetrahydrofolate. Tetrahydrofolate + Formate + ATP <=> ADP + Orthophosphate + 10-Formyltetrahydrofolate (R00943, EC 6.3.4.3). Catalysed by formate--tetrahydrofolate ligase: BJP05_05080.

Reaction sequence 25
1. alpha-D-Glucose <=> alpha-D-Glucose 6-phosphate. Reaction R01786 (BJP05_03465), as in step 1 of reaction sequence 5. Alternatively: Reaction R02189 (BJP05_04405), as in step 1 of reaction sequence 5.
2. alpha-D-Glucose 6-phosphate <=> D-Glucose 1-phosphate. D-Glucose 1-phosphate <=> alpha-D-Glucose 6-phosphate (R00959, EC 5.4.2.2). Catalysed by phosphoglucomutase: BJP05_02100.
3. D-Glucose 1-phosphate <=> UDP-glucose. UTP + D-Glucose 1-phosphate <=> Diphosphate + UDP-glucose (R00289, EC 2.7.7.9). Catalysed by UTP--glucose-1-phosphate uridylyltransferase: BJP05_07165.

Reaction sequence 26
1. Glycine + Lipoylprotein <=> [Protein]-S8-aminomethyldihydrolipoyllysine + CO2 (R03425, EC 1.4.4.2). Catalysed by glycine cleavage system P protein (glycine dehydrogenase): BJP05_03370.
2. [Protein]-S8-aminomethyldihydrolipoyllysine + Tetrahydrofolate <=> Dihydrolipoylprotein + 5,10-Methylenetetrahydrofolate + Ammonia (R04125, EC 2.1.2.10). Catalysed by glycine cleavage system T protein (aminomethyltransferase): BJP05_03365.
3. Dihydrolipoylprotein <=> Lipoylprotein. Dihydrolipoylprotein + NAD+ <=> Lipoylprotein + NADH + H+ (R03815, EC 1.8.1.4). Catalysed by dihydrolipoyl dehydrogenase: BJP05_09665.
4. From the substrate of step 2: Glycine + Tetrahydrofolate <=> Ammonia + 5,10-Methylenetetrahydrofolate. Glycine + Tetrahydrofolate + NAD+ <=> 5,10-Methylenetetrahydrofolate + Ammonia + CO2 + NADH + H+ (R01221, EC 1.4.1.27). Catalysed by glycine cleavage system P protein (glycine dehydrogenase): BJP05_03370; dihydrolipoyl dehydrogenase: BJP05_09665; glycine cleavage system T protein (aminomethyltransferase): BJP05_03365; glycine cleavage system H protein: BJP05_03360.

Reaction sequence 27
1. D-Glucose 1-phosphate <=> dTDP-glucose. dTTP + D-Glucose 1-phosphate <=> Diphosphate + dTDP-glucose (R02328, EC 2.7.7.24). Catalysed by glucose-1-phosphate thymidylyltransferase: BJP05_09700.
2. dTDP-glucose <=> dTDP-4-oxo-6-deoxy-D-glucose. dTDP-glucose <=> dTDP-4-oxo-6-deoxy-D-glucose + H2O (R06513, EC 4.2.1.46). Catalysed by dTDP-glucose 4,6-dehydratase: BJP05_09685.
3. dTDP-4-oxo-6-deoxy-D-glucose <=> dTDP-4-dehydro-beta-L-rhamnose (R06514, EC 5.1.3.13). Catalysed by dTDP-4-dehydrorhamnose 3,5-epimerase/reductase: BJP05_09690.
4. dTDP-4-dehydro-beta-L-rhamnose <=> dTDP-L-rhamnose. dTDP-L-rhamnose + NADP+ <=> dTDP-4-dehydro-beta-L-rhamnose + NADPH + H+ (R02777, EC 1.1.1.133). Catalysed by dTDP-4-dehydrorhamnose 3,5-epimerase/reductase: BJP05_09690.

Reaction sequence 28
1. Octanoyl-[acp] <=> [Lipoyl-carrier protein E2]-N6-octanoyl-L-lysine. Octanoyl-[acp] + Lipoyl-carrier protein E2 <=> [Lipoyl-carrier protein E2]-N6-octanoyl-L-lysine + Acyl-carrier protein (R12427, EC 2.3.1.181). Catalysed by lipoyl(octanoyl) transferase: BJP05_03355.
2. [Lipoyl-carrier protein E2]-N6-octanoyl-L-lysine <=> Enzyme N6-(dihydrolipoyl)lysine. [Lipoyl-carrier protein E2]-N6-octanoyl-L-lysine + [Fe-S] cluster scaffold protein carrying a [4Fe-4S]2+ cluster + 2 S-Adenosyl-L-methionine + 2 Reduced [2Fe-2S] ferredoxin + 8 H+ <=> Enzyme N6-(dihydrolipoyl)lysine + [Fe-S] cluster scaffold protein + 2 Hydrogen sulfide + 4 Fe2+ + 2 L-Methionine + 2 5'-Deoxyadenosine + 2 Oxidized [2Fe-2S] ferredoxin (R12423, EC 2.8.1.8). Catalysed by lipoyl synthase: BJP05_03350.
3. From the substrate of step 1: Octanoyl-[acp] <=> [Glycine cleavage system H]-N6-octanoyl-L-lysine. Octanoyl-[acp] + Glycine cleavage system H <=> [Glycine cleavage system H]-N6-octanoyl-L-lysine + Acyl-carrier protein (R12428, EC 2.3.1.181). Catalysed by lipoyl(octanoyl) transferase: BJP05_03355.
4. [Glycine cleavage system H]-N6-octanoyl-L-lysine <=> Dihydrolipoylprotein. [Glycine cleavage system H]-N6-octanoyl-L-lysine + [Fe-S] cluster scaffold protein carrying a [4Fe-4S]2+ cluster + 2 S-Adenosyl-L-methionine + 2 Reduced [2Fe-2S] ferredoxin + 8 H+ <=> Dihydrolipoylprotein + [Fe-S] cluster scaffold protein + 2 Hydrogen sulfide + 4 Fe2+ + 2 L-Methionine + 2 5'-Deoxyadenosine + 2 Oxidized [2Fe-2S] ferredoxin (R12424, EC 2.8.1.8). Catalysed by lipoyl synthase: BJP05_03350.

Reaction sequence 29 (genes listed for only part of it)
1. Very-long-chain acyl-CoA <=> Very-long-chain alpha-carboxyacyl-CoA. ATP + Very-long-chain acyl-CoA + HCO3- <=> ADP + Orthophosphate + Very-long-chain alpha-carboxyacyl-CoA (R13256, EC 6.4.1.-). Catalysed by acetyl-CoA/propionyl-CoA/long-chain acyl-CoA carboxylase, biotin carboxylase, biotin carboxyl carrier protein: BJP05_08270; propionyl-CoA/long-chain acyl-CoA carboxylase carboxyl transferase subunit: BJP05_08235.
2. New starting compound: Meromycolic acid <=> Meromycoloyl-[acp Pks13]. Reaction R13274.
3. Meromycoloyl-[acp Pks13] + Very-long-chain alpha-carboxyacyl-CoA + alpha,alpha-Trehalose <=> Trehalose mycolic-beta-ketoester. Meromycoloyl-[acp] + Very-long-chain alpha-carboxyacyl-CoA + alpha,alpha-Trehalose <=> Trehalose mycolic-beta-ketoester + CoA + CO2 + Acyl-carrier protein (R13275). Catalysed by polyketide synthase 13: BJP05_00975.
4. Trehalose mycolic-beta-ketoester <=> Trehalose monomycolate. Reaction R13276.
5. Trehalose monomycolate <=> Trehalose dimycolate. 2 Trehalose monomycolate <=> alpha,alpha-Trehalose + Trehalose dimycolate (R13277, EC 2.3.1.122). Catalysed by diacylglycerol O-acyltransferase / trehalose O-mycolyltransferase / mycolyltransferase Ag85: BJP05_00950.
6. From the product of step 4: Trehalose monomycolate <=> mAGP. Trehalose monomycolate + AGP <=> alpha,alpha-Trehalose + mAGP (R13278, EC 2.3.1.-). Catalysed by diacylglycerol O-acyltransferase / trehalose O-mycolyltransferase / mycolyltransferase Ag85: BJP05_00950.
7. From the product of step 4: Trehalose monomycolate + D-Glucose <=> Glucose monomycolate. Trehalose monomycolate + D-Glucose <=> alpha,alpha-Trehalose + Glucose monomycolate (R13280, EC 2.3.1.-). Catalysed by diacylglycerol O-acyltransferase / trehalose O-mycolyltransferase / mycolyltransferase Ag85: BJP05_00950.

Reaction sequence 30
1. 3-Phospho-D-glycerate <=> 3-Phosphonooxypyruvate. 3-Phospho-D-glycerate + NAD+ <=> 3-Phosphonooxypyruvate + NADH + H+ (R01513, EC 1.1.1.95). Catalysed by D-3-phosphoglycerate dehydrogenase / 2-oxoglutarate reductase: BJP05_05760.
2. 3-Phosphonooxypyruvate <=> O-Phospho-L-serine. O-Phospho-L-serine + 2-Oxoglutarate <=> 3-Phosphonooxypyruvate + L-Glutamate (R04173, EC 2.6.1.52). Catalysed by phosphoserine aminotransferase: BJP05_07375.
3. O-Phospho-L-serine <=> L-Serine. O-Phospho-L-serine + H2O <=> L-Serine + Orthophosphate (R00582, EC 3.1.3.3). Catalysed by phosphoserine phosphatase: BJP05_02210.

Reaction sequence 31
1. Dimethylallyl diphosphate + Isopentenyl diphosphate <=> Geranyl diphosphate. Dimethylallyl diphosphate + Isopentenyl diphosphate <=> Diphosphate + Geranyl diphosphate (R01658, EC 2.5.1.1). Catalysed by geranylgeranyl diphosphate synthase, type I: BJP05_03500.
2. Geranyl diphosphate + Isopentenyl diphosphate <=> trans,trans-Farnesyl diphosphate. Geranyl diphosphate + Isopentenyl diphosphate <=> Diphosphate + trans,trans-Farnesyl diphosphate (R02003, EC 2.5.1.10). Catalysed by geranylgeranyl diphosphate synthase, type I: BJP05_03500.
3. trans,trans-Farnesyl diphosphate + Isopentenyl diphosphate <=> Geranylgeranyl diphosphate. trans,trans-Farnesyl diphosphate + Isopentenyl diphosphate <=> Diphosphate + Geranylgeranyl diphosphate (R02061, EC 2.5.1.29). Catalysed by geranylgeranyl diphosphate synthase, type I: BJP05_03500.

Reaction sequence 32
1. L-Glutamate <=> L-Glutamyl 5-phosphate. ATP + L-Glutamate <=> ADP + L-Glutamyl 5-phosphate (R00239, EC 2.7.2.11). Catalysed by glutamate 5-kinase: BJP05_02565.
2. L-Glutamyl 5-phosphate <=> L-Glutamate 5-semialdehyde. L-Glutamate 5-semialdehyde + Orthophosphate + NADP+ <=> L-Glutamyl 5-phosphate + NADPH + H+ (R03313, EC 1.2.1.41). Catalysed by glutamate-5-semialdehyde dehydrogenase: BJP05_02575.
3. L-Glutamate 5-semialdehyde <=> (S)-1-Pyrroline-5-carboxylate. L-Glutamate 5-semialdehyde <=> (S)-1-Pyrroline-5-carboxylate + H2O (R03314). Non-enzymatic.
4. (S)-1-Pyrroline-5-carboxylate <=> L-Proline. L-Proline + NADP+ <=> (S)-1-Pyrroline-5-carboxylate + NADPH + H+ (R01251, EC 1.5.1.2). Catalysed by pyrroline-5-carboxylate reductase: BJP05_09540.

Reaction sequence 33
1. Carbamoyl phosphate + L-Ornithine <=> L-Citrulline. Carbamoyl phosphate + L-Ornithine <=> Orthophosphate + L-Citrulline (R01398, EC 2.1.3.3). Catalysed by ornithine carbamoyltransferase: BJP05_05430.
2. L-Citrulline + L-Aspartate <=> N-(L-Arginino)succinate. ATP + L-Citrulline + L-Aspartate <=> AMP + Diphosphate + N-(L-Arginino)succinate (R01954, EC 6.3.4.5). Catalysed by argininosuccinate synthase: BJP05_05420.
3. N-(L-Arginino)succinate <=> L-Arginine + Fumarate. N-(L-Arginino)succinate <=> Fumarate + L-Arginine (R01086, EC 4.3.2.1). Catalysed by argininosuccinate lyase: BJP05_05415.

Reaction sequence 34
1. D-Fructose 6-phosphate <=> D-Mannose 6-phosphate. D-Mannose 6-phosphate <=> D-Fructose 6-phosphate (R00772, EC 5.3.1.8). Catalysed by mannose-6-phosphate isomerase: BJP05_08090.
2. D-Mannose 6-phosphate <=> D-Mannose 1-phosphate (R01818, EC 5.4.2.8). Catalysed by phosphomannomutase: BJP05_02355, BJP05_08095.
3. D-Mannose 1-phosphate <=> GDP-mannose. GTP + D-Mannose 1-phosphate <=> Diphosphate + GDP-mannose (R00885, EC 2.7.7.13). Catalysed by mannose-1-phosphate guanylyltransferase: BJP05_08115.

Reaction sequence 35
1. L-Serine <=> O-Acetyl-L-serine. L-Serine + Acetyl-CoA <=> O-Acetyl-L-serine + CoA (R00586, EC 2.3.1.30). Catalysed by serine O-acetyltransferase: BJP05_02050.
2. O-Acetyl-L-serine + Hydrogen sulfide <=> L-Cysteine. O-Acetyl-L-serine + Hydrogen sulfide <=> L-Cysteine + Acetate (R00897, EC 2.5.1.47). Catalysed by cysteine synthase: BJP05_02055.

Reaction sequence 36
1. Acetyl-CoA <=> Acetyl phosphate. Acetyl-CoA + Orthophosphate <=> CoA + Acetyl phosphate (R00230, EC 2.3.1.8). Catalysed by phosphate acetyltransferase: BJP05_01335.
2. Acetyl phosphate <=> Acetate. ATP + Acetate <=> ADP + Acetyl phosphate (R00315, EC 2.7.2.1). Catalysed by acetate kinase: BJP05_01340.

Reaction sequence 37
1. Starch <=> D-Glucose 1-phosphate. Starch + Orthophosphate <=> Amylose + D-Glucose 1-phosphate (R02111, EC 2.4.1.1). Catalysed by glycogen phosphorylase: BJP05_03820; 4-alpha-glucanotransferase: BJP05_02760; pullulanase: BJP05_02120.
2. D-Glucose 1-phosphate <=> D-Glucose 6-phosphate (R08639, EC 5.4.2.2). Catalysed by phosphoglucomutase: BJP05_02100.

Reaction sequence 38
1. UDP-N-acetyl-alpha-D-glucosamine <=> UDP-N-acetyl-D-mannosamine (R00420, EC 5.1.3.14). Catalysed by UDP-N-acetylglucosamine 2-epimerase (non-hydrolysing): BJP05_03015.
2. UDP-N-acetyl-D-mannosamine <=> UDP-N-acetyl-D-mannosaminouronate. UDP-N-acetyl-D-mannosamine + 2 NAD+ + H2O <=> UDP-N-acetyl-D-mannosaminouronate + 2 NADH + 2 H+ (R03317, EC 1.1.1.336). Catalysed by UDP-N-acetyl-D-mannosaminuronic acid dehydrogenase: BJP05_03010.

Reaction sequence 39
1. UDP-glucose <=> UDP-alpha-D-galactose (R00291, EC 5.1.3.2). Catalysed by UDP-glucose 4-epimerase: BJP05_09420.
2. UDP-alpha-D-galactose <=> UDP-alpha-D-galactofuranose (R00505, EC 5.4.99.9). Catalysed by UDP-galactopyranose mutase: BJP05_00870.

Reaction sequence 40 (genes listed for only part of it)
1. L-Glutamate <=> L-Glutamyl-tRNA(Glu). tRNA(Glu) + L-Glutamate + ATP <=> L-Glutamyl-tRNA(Glu) + Diphosphate + AMP (R05578, EC 6.1.1.17). Catalysed by glutamyl-tRNA synthetase: BJP05_05735, BJP05_10060.
2. L-Glutamyl-tRNA(Glu) <=> (S)-4-Amino-5-oxopentanoate. Reaction R04109 (BJP05_09510), as in step 1 of reaction sequence 9.
3. (S)-4-Amino-5-oxopentanoate <=> 5-Aminolevulinate. Reaction R02272 (BJP05_09450), as in step 2 of reaction sequence 9.
4. 5-Aminolevulinate <=> Porphobilinogen. Reaction R00036 (BJP05_09495), as in step 3 of reaction sequence 9.
5. Porphobilinogen <=> Hydroxymethylbilane. Reaction R00084 (BJP05_09505), as in step 4 of reaction sequence 9.
6. Hydroxymethylbilane <=> Uroporphyrinogen III. Reaction R03165 (BJP05_09500), as in step 5 of reaction sequence 9.
7. Uroporphyrinogen III <=> Coproporphyrinogen III. Reaction R03197 (BJP05_09480), as in step 6 of reaction sequence 9.
8. Coproporphyrinogen III <=> Protoporphyrinogen IX. Reaction R03220 or R06895.
9. Protoporphyrinogen IX <=> Protoporphyrin. Protoporphyrinogen IX + 3 Oxygen <=> Protoporphyrin + 3 Hydrogen peroxide (R03222, EC 1.3.3.4). Catalysed by protoporphyrinogen/coproporphyrinogen III oxidase: BJP05_09475.
10. Protoporphyrin <=> Heme. Protoporphyrin + Fe2+ <=> Heme + 2 H+ (R00310, EC 4.98.1.1). Catalysed by protoporphyrin/coproporphyrin ferrochelatase: BJP05_04990.

Reaction sequence 41 (genes listed for only part of it)
1. GTP <=> 2,5-Diamino-6-(5-phospho-D-ribosylamino)pyrimidin-4(3H)-one. GTP + 4 H2O <=> Formate + 2,5-Diamino-6-(5-phospho-D-ribosylamino)pyrimidin-4(3H)-one + 2 Orthophosphate (R00425, EC 3.5.4.25). Catalysed by 3,4-dihydroxy 2-butanone 4-phosphate synthase / GTP cyclohydrolase II: BJP05_04800.
2. 2,5-Diamino-6-(5-phospho-D-ribosylamino)pyrimidin-4(3H)-one <=> 5-Amino-6-(5'-phosphoribosylamino)uracil. 2,5-Diamino-6-(5-phospho-D-ribosylamino)pyrimidin-4(3H)-one + H2O <=> 5-Amino-6-(5'-phosphoribosylamino)uracil + Ammonia (R03459, EC 3.5.4.26). Catalysed by diaminohydroxyphosphoribosylaminopyrimidine deaminase / 5-amino-6-(5-phosphoribosylamino)uracil reductase: BJP05_04790.
3. 5-Amino-6-(5'-phosphoribosylamino)uracil <=> 5-Amino-6-(5'-phospho-D-ribitylamino)uracil. 5-Amino-6-(5'-phospho-D-ribitylamino)uracil + NADP+ <=> 5-Amino-6-(5'-phosphoribosylamino)uracil + NADPH + H+ (R03458, EC 1.1.1.193). Catalysed by diaminohydroxyphosphoribosylaminopyrimidine deaminase / 5-amino-6-(5-phosphoribosylamino)uracil reductase: BJP05_04790.
4. 5-Amino-6-(5'-phospho-D-ribitylamino)uracil <=> 5-Amino-6-(1-D-ribitylamino)uracil. Reaction R07280.
5. New starting compound: D-Ribulose 5-phosphate <=> L-3,4-Dihydroxybutan-2-one 4-phosphate. D-Ribulose 5-phosphate <=> L-3,4-Dihydroxybutan-2-one 4-phosphate + Formate (R07281, EC 4.1.99.12). Catalysed by 3,4-dihydroxy 2-butanone 4-phosphate synthase / GTP cyclohydrolase II: BJP05_04800.
6. 5-Amino-6-(1-D-ribitylamino)uracil + L-3,4-Dihydroxybutan-2-one 4-phosphate <=> 6,7-Dimethyl-8-(D-ribityl)lumazine. 5-Amino-6-(1-D-ribitylamino)uracil + L-3,4-Dihydroxybutan-2-one 4-phosphate <=> 6,7-Dimethyl-8-(D-ribityl)lumazine + 2 H2O + Orthophosphate (R04457, EC 2.5.1.78). Catalysed by 6,7-dimethyl-8-ribityllumazine synthase: BJP05_04805.
7. 6,7-Dimethyl-8-(D-ribityl)lumazine <=> Riboflavin. 2 6,7-Dimethyl-8-(D-ribityl)lumazine <=> Riboflavin + 5-Amino-6-(1-D-ribitylamino)uracil (R00066, EC 2.5.1.9). Catalysed by riboflavin synthase: BJP05_04795.
8. Riboflavin <=> FMN. ATP + Riboflavin <=> ADP + FMN (R00549, EC 2.7.1.26). Catalysed by riboflavin kinase / FMN adenylyltransferase: BJP05_04135.
9. FMN <=> FAD. ATP + FMN <=> Diphosphate + FAD (R00161, EC 2.7.7.2). Catalysed by riboflavin kinase / FMN adenylyltransferase: BJP05_04135.

Reaction sequence 42 (genes listed for only part of it)
1. L-Aspartate <=> 4-Phospho-L-aspartate. Reaction R00480 (BJP05_09975), as in step 1 of reaction sequence 12.
2. 4-Phospho-L-aspartate <=> L-Aspartate 4-semialdehyde. Reaction R02291 (BJP05_09970), as in step 2 of reaction sequence 12.
3. L-Aspartate 4-semialdehyde <=> (2S,4S)-4-Hydroxy-2,3,4,5-tetrahydrodipicolinate. Reaction R10147 (BJP05_04170), as in step 3 of reaction sequence 12.
4. (2S,4S)-4-Hydroxy-2,3,4,5-tetrahydrodipicolinate <=> 2,3,4,5-Tetrahydrodipicolinate. Reaction R04198 (BJP05_04160), as in step 4 of reaction sequence 12. Alternatively: Reaction R04199 (BJP05_04160), as in step 4 of reaction sequence 12.
5. 2,3,4,5-Tetrahydrodipicolinate <=> N-Succinyl-2-L-amino-6-oxoheptanedioate. Succinyl-CoA + 2,3,4,5-Tetrahydrodipicolinate + H2O <=> CoA + N-Succinyl-2-L-amino-6-oxoheptanedioate (R04365, EC 2.3.1.117). Catalysed by 2,3,4,5-tetrahydropyridine-2,6-dicarboxylate N-succinyltransferase: BJP05_06395.
6. N-Succinyl-2-L-amino-6-oxoheptanedioate <=> N-Succinyl-LL-2,6-diaminoheptanedioate. N-Succinyl-LL-2,6-diaminoheptanedioate + 2-Oxoglutarate <=> N-Succinyl-2-L-amino-6-oxoheptanedioate + L-Glutamate (R04475, EC 2.6.1.17). Catalysed by acetylornithine/N-succinyldiaminopimelate aminotransferase: argD.
7. N-Succinyl-LL-2,6-diaminoheptanedioate <=> LL-2,6-Diaminoheptanedioate. Reaction R02734.
8. LL-2,6-Diaminoheptanedioate <=> meso-2,6-Diaminoheptanedioate. Reaction R02735.
9. meso-2,6-Diaminoheptanedioate <=> L-Lysine. Reaction R00451 (BJP05_06140), as in step 7 of reaction sequence 12.

Reaction sequence 43 (genes listed for only part of it)
1. L-Aspartate <=> 4-Phospho-L-aspartate. Reaction R00480 (BJP05_09975), as in step 1 of reaction sequence 12.
2. 4-Phospho-L-aspartate <=> L-Aspartate 4-semialdehyde. Reaction R02291 (BJP05_09970), as in step 2 of reaction sequence 12.
3. L-Aspartate 4-semialdehyde <=> L-Homoserine. Reaction R01773 (BJP05_06135), as in step 3 of reaction sequence 18. Alternatively: Reaction R01775 (BJP05_06135), as in step 3 of reaction sequence 18.
4. L-Homoserine <=> O-Succinyl-L-homoserine. Succinyl-CoA + L-Homoserine <=> CoA + O-Succinyl-L-homoserine (R01777, EC 2.3.1.46). Catalysed by homoserine O-acetyltransferase/O-succinyltransferase: BJP05_08400.
5. O-Succinyl-L-homoserine <=> L-Cystathionine. Reaction R03260.
6. From the product of step 3: L-Homoserine <=> O-Phospho-L-homoserine. Reaction R01771 (BJP05_06130), as in step 4 of reaction sequence 18.
7. O-Phospho-L-homoserine <=> L-Cystathionine. Reaction R13363.
8. L-Cystathionine <=> L-Homocysteine. L-Cystathionine + H2O <=> L-Homocysteine + Ammonia + Pyruvate (R01286, EC 4.4.1.13). Catalysed by cysteine-S-conjugate beta-lyase: BJP05_02725.
9. L-Homocysteine <=> L-Methionine. 5-Methyltetrahydropteroyltri-L-glutamate + L-Homocysteine <=> Tetrahydropteroyltri-L-glutamate + L-Methionine (R04405, EC 2.1.1.14). Catalysed by 5-methyltetrahydropteroyltriglutamate--homocysteine methyltransferase: BJP05_03675, BJP05_08885, BJP05_10615.

Reaction sequence 44 (genes listed for only part of it)
1. Chorismate <=> Isochorismate (R01717, EC 5.4.4.2). Catalysed by isochorismate synthase: BJP05_05740.
2. Isochorismate <=> 2-Succinyl-5-enolpyruvyl-6-hydroxy-3-cyclohexene-1-carboxylate. Isochorismate + 2-Oxoglutarate <=> 2-Succinyl-5-enolpyruvyl-6-hydroxy-3-cyclohexene-1-carboxylate + CO2 (R08165, EC 2.2.1.9). Catalysed by 2-succinyl-5-enolpyruvyl-6-hydroxy-3-cyclohexene-1-carboxylate synthase: BJP05_09215.
3. 2-Succinyl-5-enolpyruvyl-6-hydroxy-3-cyclohexene-1-carboxylate <=> (1R,6R)-6-Hydroxy-2-succinylcyclohexa-2,4-diene-1-carboxylate. Reaction R08166.
4. (1R,6R)-6-Hydroxy-2-succinylcyclohexa-2,4-diene-1-carboxylate <=> 2-Succinylbenzoate. 2-Succinylbenzoate + H2O <=> (1R,6R)-6-Hydroxy-2-succinylcyclohexa-2,4-diene-1-carboxylate (R04031, EC 4.2.1.113). Catalysed by o-succinylbenzoate synthase: BJP05_09230.
5. 2-Succinylbenzoate <=> 2-Succinylbenzoyl-CoA. ATP + 2-Succinylbenzoate + CoA <=> AMP + Diphosphate + 2-Succinylbenzoyl-CoA (R04030, EC 6.2.1.26). Catalysed by o-succinylbenzoate---CoA ligase: BJP05_09345.
6. 2-Succinylbenzoyl-CoA <=> 1,4-Dihydroxy-2-naphthoyl-CoA. 2-Succinylbenzoyl-CoA <=> 1,4-Dihydroxy-2-naphthoyl-CoA + H2O (R07263, EC 4.1.3.36). Catalysed by naphthoate synthase: BJP05_09250.
7. 1,4-Dihydroxy-2-naphthoyl-CoA <=> 1,4-Dihydroxy-2-naphthoate. Reaction R07262.
8. 1,4-Dihydroxy-2-naphthoate + all-trans-Polyprenyl diphosphate <=> Demethylmenaquinol. all-trans-Polyprenyl diphosphate + 1,4-Dihydroxy-2-naphthoate <=> Demethylmenaquinol + Diphosphate + CO2 (R10757, EC 2.5.1.74). Catalysed by 1,4-dihydroxy-2-naphthoate polyprenyltransferase: BJP05_09355.
9. Demethylmenaquinol <=> Menaquinol. Demethylmenaquinol + S-Adenosyl-L-methionine <=> Menaquinol + S-Adenosyl-L-homocysteine (R09736, EC 2.1.1.163). Catalysed by demethylmenaquinone methyltransferase / 2-methoxy-6-polyprenyl-1,4-benzoquinol methylase: BJP05_09200.

Reaction sequence 45 (genes listed for only part of it)
1. trans-Cinnamate <=> cis-3-(3-Carboxyethenyl)-3,5-cyclohexadiene-1,2-diol. trans-Cinnamate + Oxygen + NADH + H+ <=> cis-3-(3-Carboxyethenyl)-3,5-cyclohexadiene-1,2-diol + NAD+ (R06783, EC 1.14.12.19). Catalysed by 3-phenylpropionate/trans-cinnamate dioxygenase ferredoxin reductase component: BJP05_09115; 3-phenylpropionate/trans-cinnamate dioxygenase subunit alpha: BJP05_09105, BJP05_10355.
2. cis-3-(3-Carboxyethenyl)-3,5-cyclohexadiene-1,2-diol <=> trans-2,3-Dihydroxycinnamate. cis-3-(3-Carboxyethenyl)-3,5-cyclohexadiene-1,2-diol + NAD+ <=> trans-2,3-Dihydroxycinnamate + NADH + H+ (R06785, EC 1.3.1.87). Catalysed by 2,3-dihydroxy-2,3-dihydrophenylpropionate dehydrogenase: BJP05_09125.
3. From the substrate of step 1: trans-Cinnamate <=> trans-3-Hydroxycinnamate. Reaction R06781.
4. trans-3-Hydroxycinnamate <=> trans-2,3-Dihydroxycinnamate. trans-3-Hydroxycinnamate + Oxygen + NADH + H+ <=> trans-2,3-Dihydroxycinnamate + H2O + NAD+ (R06787, EC 1.14.13.127). Catalysed by 3-(3-hydroxy-phenyl)propionate hydroxylase: BJP05_10385.
5. trans-2,3-Dihydroxycinnamate <=> 2-Hydroxy-6-ketononatrienedioate. trans-2,3-Dihydroxycinnamate + Oxygen <=> 2-Hydroxy-6-ketononatrienedioate (R06788, EC 1.13.11.16). Catalysed by 2,3-dihydroxyphenylpropionate 1,2-dioxygenase: mhpB (BJP05_09100).
6. 2-Hydroxy-6-ketononatrienedioate <=> 2-Hydroxy-2,4-pentadienoate. Reaction R06789.
7. 2-Hydroxy-2,4-pentadienoate <=> 4-Hydroxy-2-oxopentanoate. 2-Hydroxy-2,4-pentadienoate + H2O <=> 4-Hydroxy-2-oxopentanoate (R02601, EC 4.2.1.80). Catalysed by 2-keto-4-pentenoate hydratase: BJP05_09095.
8. 4-Hydroxy-2-oxopentanoate <=> Acetaldehyde. Acetaldehyde + Pyruvate <=> 4-Hydroxy-2-oxopentanoate (R00750, EC 4.1.3.39). Catalysed by 4-hydroxy 2-oxovalerate aldolase: BJP05_09085.
9. Acetaldehyde <=> Acetyl-CoA. Acetaldehyde + CoA + NAD+ <=> Acetyl-CoA + NADH + H+ (R00228, EC 1.2.1.10). Catalysed by acetaldehyde dehydrogenase: BJP05_09090.

Reaction sequence 46 (genes listed for only part of it)
1. Phosphoenolpyruvate + D-Erythrose 4-phosphate <=> 2-Dehydro-3-deoxy-D-arabino-heptonate 7-phosphate. Phosphoenolpyruvate + D-Erythrose 4-phosphate + H2O <=> 2-Dehydro-3-deoxy-D-arabino-heptonate 7-phosphate + Orthophosphate (R01826, EC 2.5.1.54). Catalysed by 3-deoxy-7-phosphoheptulonate synthase: BJP05_03480.
2. 2-Dehydro-3-deoxy-D-arabino-heptonate 7-phosphate <=> 3-Dehydroquinate. 2-Dehydro-3-deoxy-D-arabino-heptonate 7-phosphate <=> 3-Dehydroquinate + Orthophosphate (R03083, EC 4.2.3.4). Catalysed by 3-dehydroquinate synthase: BJP05_04675.
3. 3-Dehydroquinate <=> 3-Dehydroshikimate. 3-Dehydroquinate <=> 3-Dehydroshikimate + H2O (R03084, EC 4.2.1.10). Catalysed by 3-dehydroquinate dehydratase II: BJP05_04680.
4. 3-Dehydroshikimate <=> Shikimate. Reaction R02413.
5. Shikimate <=> Shikimate 3-phosphate. ATP + Shikimate <=> ADP + Shikimate 3-phosphate (R02412, EC 2.7.1.71). Catalysed by shikimate kinase: BJP05_04670.
6. Shikimate 3-phosphate <=> 5-O-(1-Carboxyvinyl)-3-phosphoshikimate. Phosphoenolpyruvate + Shikimate 3-phosphate <=> Orthophosphate + 5-O-(1-Carboxyvinyl)-3-phosphoshikimate (R03460, EC 2.5.1.19). Catalysed by 3-phosphoshikimate 1-carboxyvinyltransferase: BJP05_08020.
7. 5-O-(1-Carboxyvinyl)-3-phosphoshikimate <=> Chorismate. 5-O-(1-Carboxyvinyl)-3-phosphoshikimate <=> Chorismate + Orthophosphate (R01714, EC 4.2.3.5). Catalysed by chorismate synthase: BJP05_04665.

Reaction sequence 47
1. L-Glutamine <=> Carbamoyl phosphate. 2 ATP + L-Glutamine + HCO3- + H2O <=> 2 ADP + Orthophosphate + L-Glutamate + Carbamoyl phosphate (R00575, EC 6.3.5.5). Catalysed by carbamoyl-phosphate synthase large subunit: BJP05_04730; carbamoyl-phosphate synthase small subunit: BJP05_04725.
2. Carbamoyl phosphate <=> N-Carbamoyl-L-aspartate. Carbamoyl phosphate + L-Aspartate <=> Orthophosphate + N-Carbamoyl-L-aspartate (R01397, EC 2.1.3.2). Catalysed by aspartate carbamoyltransferase catalytic subunit: BJP05_04715.
3. N-Carbamoyl-L-aspartate <=> (S)-Dihydroorotate. (S)-Dihydroorotate + H2O <=> N-Carbamoyl-L-aspartate (R01993, EC 3.5.2.3). Catalysed by dihydroorotase: pyrC (BJP05_04720).

The pathway described above: Metabolic pathways - Corynebacterium sp. NML98-0116
KEGG pathway corn01100
